target_model_Cluster23_nrps_ladderane (kaist-sbml/gem): Glycerophospholipid metabolism
Organism: an organism or community that the file does not name
6 reactions and 16 genes.

- phosphatidylcholine + H2O <-> H+ + 1,2-diacyl-sn-glycerol + choline phosphate in the cytoplasm. Phosphatidylcholine cholinephosphohydrolase, encoded by SVEN_RS25685 or SVEN_RS36275 or SVEN_RS11020.
- H+ + 1,2-diacyl-sn-glycerol + phosphoethanolamine <-> phosphatidylethanolamine zwitterion + H2O in the cytoplasm. Phosphatidylethanolamine ethanolaminephosphohydrolase, encoded by SVEN_RS25685 or SVEN_RS36275 or SVEN_RS11020.
- Fatty + 1-Acyl-sn-glycero-3-phosphoethanolamine <-> phosphatidylethanolamine zwitterion + H2O in the cytoplasm. phosphatidylethanolamine 2-acylhydrolase, encoded by SVEN_RS05130 or SVEN_RS31995 or SVEN_RS14460 or SVEN_RS04870 or SVEN_RS00365 or SVEN_RS32785 or SVEN_RS04125 or SVEN_RS13990 or SVEN_RS10865 or SVEN_RS20630 or SVEN_RS32725.
- 1,2-diacyl-sn-glycerol + Glycerol 3-phosphate + H+ <-> H2O + a phosphatidylglycerol in the cytoplasm. Phosphatidylglycerol cholinephosphohydrolase, encoded by SVEN_RS25685 or SVEN_RS36275 or SVEN_RS11020.
- phosphatidylcholine + H2O <-> Fatty + H+ + 1-Acyl-sn-glycero-3-phosphocholine in the cytoplasm. phosphatidylcholine 2-acylhydrolase, encoded by SVEN_RS05130 or SVEN_RS31995 or SVEN_RS14460 or SVEN_RS04870 or SVEN_RS00365 or SVEN_RS32785 or SVEN_RS04125 or SVEN_RS13990 or SVEN_RS10865 or SVEN_RS20630 or SVEN_RS32725.
- H+ + Dihydroxyacetone phosphate + NADH <-> NAD+ + Glycerol 3-phosphate in the cytoplasm. sn-Glycerol-3-phosphate:NAD+ 2-oxidoreductase, encoded by SVEN_RS09915 or SVEN_RS01255.

Genes: SVEN_RS25685, SVEN_RS36275, SVEN_RS11020, SVEN_RS05130, SVEN_RS31995, SVEN_RS14460, SVEN_RS04870, SVEN_RS00365, SVEN_RS32785, SVEN_RS04125, SVEN_RS13990, SVEN_RS10865, SVEN_RS20630, SVEN_RS32725, SVEN_RS09915, SVEN_RS01255